# Cardiolipin Biosynthesis CL(20:5(5Z,8Z,11Z,14Z,17Z)/18:4(6Z,9Z,12Z,15Z)/20:3(11Z,14Z,17Z)/14:0) (SMP0326916)

Organism: Mus musculus
Category: Metabolite Pathway / Metabolic

## Description
Cardiolipin (CL) is an important component of the inner mitochondrial membrane where it constitutes about 20% of the total lipid composition. It is essential for the optimal function of numerous enzymes that are involved in mitochondrial energy metabolism (Wikipedia). Cardiolipin biosynthesis occurs mainly in the mitochondria, but there also exists an alternative synthesis route for CDP-diacylglycerol that takes place in the endoplasmic reticulum. This second route may supplement this pathway. All membrane-localized enzymes are coloured dark green in the image. First, dihydroxyacetone phosphate (or glycerone phosphate) from glycolysis is used by the cytosolic enzyme glycerol-3-phosphate dehydrogenase [NAD(+)] to synthesize sn-glycerol 3-phosphate. Second, the mitochondrial outer membrane enzyme glycerol-3-phosphate acyltransferase esterifies an acyl-group to the sn-1 position of sn-glycerol 3-phosphate to form 1-acyl-sn-glycerol 3-phosphate (lysophosphatidic acid or LPA). Third, the enzyme 1-acyl-sn-glycerol-3-phosphate acyltransferase converts LPA into phosphatidic acid (PA or 1,2-diacyl-sn-glycerol 3-phosphate) by esterifying an acyl-group to the sn-2 position of the glycerol backbone. PA is then transferred to the inner mitochondrial membrane to continue cardiolipin synthesis. Fourth, magnesium-dependent phosphatidate cytidylyltransferase catalyzes the conversion of PA into CDP-diacylglycerol. Fifth, CDP-diacylglycerol--glycerol-3-phosphate 3-phosphatidyltransferase synthesizes phosphatidylglycerophosphate (PGP). Sixth, phosphatidylglycerophosphatase and protein-tyrosine phosphatase dephosphorylates PGP to form phosphatidylglycerol (PG). Last, cardiolipin synthase catalyzes the synthesis of cardiolipin by transferring a phosphatidyl group from a second CDP-diacylglycerol to PG. It requires a divalent metal cation cofactor.

## References
PMID 3027100, PMID 3755721, PMID 3015943, PMID 1721057, PMID 16682971, PMID 16141072